Organism: Grimontia hollisae CIP 101886
Category: Metabolite Pathway / Metabolic
Propagated by homology from SMP0653504

Description:
The metabolism of 1-Acyl-sn-glycero-3-phosphoethanolamine compounds represents a tightly coordinated sequence of biosynthetic and degradative processes that connect lipid metabolism with central carbon pathways such as glycolysis. The pathway typically begins with the formation of glycerol 3-phosphate, generated through the NADPH-dependent reduction of dihydroxyacetone phosphate (DHAP) by glycerol-3-phosphate dehydrogenase, linking the lipid pathway to glycolytic intermediates. This glycerol 3-phosphate then serves as a foundational scaffold for phospholipid biosynthesis. In the first acylation step, glycerol-3-phosphate acyltransferase transfers an acyl group from a corresponding acyl-CoA (such as lauroyl-, myristoyl-, or palmitoyl-CoA) to the sn-1 position, producing a lysophosphatidic acid (LysoPA) species. A second acyl chain, typically unsaturated, is added at the sn-2 position by 1-acylglycerol-3-phosphate O-acyltransferase, forming a fully acylated phosphatidic acid (PA). This PA is then activated by CDP-diglyceride synthetase using cytidine triphosphate (CTP) to yield CDP-diacylglycerol (CDP-DG), a key intermediate in the biosynthesis of phospholipids. Through the action of phosphatidylserine synthase, L-serine is incorporated to form phosphatidylserine (PS), which is subsequently decarboxylated by phosphatidylserine decarboxylase to produce phosphatidylethanolamine (PE). This PE can then undergo N-acylation of its ethanolamine headgroup, catalyzed by phospholipase A1, which transfers an additional acyl group (often saturated) from an acyl-CoA to form 1-Acyl-sn-glycero-3-phosphoethanolamine (N-acyl-PE). At this point, the N-acyl-PE molecule may function as a membrane-associated signaling or structural lipid. However, it can also be routed back into central metabolism. Glycerophosphoryl diester phosphodiesterase hydrolyzes the compound to yield 1-acyl-sn-glycerol 3-phosphate, ethanolamine, and a proton. The liberated ethanolamine is further catabolized by ethanolamine ammonia-lyase, which converts it into acetaldehyde and ammonia. Acetaldehyde is then oxidized by acetaldehyde dehydrogenase in the presence of NAD⁺ and Coenzyme A to form acetyl-CoA, a core metabolic intermediate that feeds directly into the TCA cycle or glycolysis via the acetyl-CoA.

Pathway: 1-Acyl-sn-glycero-3-phosphoglycerol (N-C16:1) metabolism (SMP0700068)